Caprolactam degradation in Streptomyces coelicolor A3(2)
Subsystem of Sco-GEM (hongzhonglu/AlphaGEM), a genome-scale metabolic model of Streptomyces coelicolor A3(2). It holds 3 reactions and 4 genes.
The model file names no subsystems; reactions are grouped by the subsystem or pathway that their identifiers have in BiGG, VMH, KEGG or MetaCyc, so a group may be only a fragment of its pathway.

- cyclohexanol + NAD+ => cyclohexanone + H+ + NADH in the cytoplasm. cyclohexanol dehydrogenase (EC 1.1.1.245), encoded by SCO7363. Rhea 10044; KEGG R02229; MetaNetX MNXR107392.
- NADPH + H+ + O2 + cyclohexanone => NADP+ + H2O + epsilon-caprolactone in the cytoplasm. cyclohexanone monooxygenase (EC 1.14.13.22), encoded by SCO0300 or SCO3172. Rhea 24068; KEGG R02231; MetaNetX MNXR107393.
- epsilon-caprolactone + H2O => 6-hydroxyhexanoate + H+ in the cytoplasm. 6-hexanolide hydrolase, encoded by SCO3415. KEGG R03751; MetaNetX MNXR108397.